One subsystem of SRR9220588.asm1 (Gibbons-Lab/2021_microbiome_course_data), a genome-scale metabolic model of an organism or community that the file does not name: 31 reactions and 35 genes.
The model file names no subsystems; reactions are grouped by the subsystem or pathway that their identifiers have in BiGG, VMH, KEGG or MetaCyc, so a group may be only a fragment of its pathway.

reaction | equation | compartment | EC | gene rule | PMID
Phosphoribosylaminoimidazole carboxylase (mutase rxn) | 5-amino-1-(5-phospho-D-ribosyl)imidazole-4-carboxylate ⇌ 5-phosphoribosyl-5-carboxyaminoimidazole | cytosol | 5.4.99.18 | k141_55_10 | -
Aminoimidazole riboside kinase | Aminoimidazole-riboside + ATP → ADP + 5-amino-1-(5-phospho-D-ribosyl)imidazole + 3 H+ | cytosol | - | k141_199_28 | -
Phosphoribosylaminoimidazole carboxylase | 5-amino-1-(5-phospho-D-ribosyl)imidazole + ATP + Bicarbonate → 5-phosphoribosyl-5-carboxyaminoimidazole + ADP + H+ + Phosphate | cytosol | 6.3.4.18 | k141_55_11 | -
Aspartate carbamoyltransferase | L-Aspartate + Carbamoyl phosphate → N-Carbamoyl-L-aspartate + H+ + Phosphate | cytosol | 2.1.3.2 | k141_207_6 or k141_273_78 or (k141_207_6 and k141_207_7) | -
Dihydroorotase | (S)-Dihydroorotate + H2O ⇌ N-Carbamoyl-L-aspartate + H+ | cytosol | 3.5.2.3 | k141_108_3 or k141_166_11 or k141_197_83 or k141_207_6 | -
CTP synthase (glutamine) | ATP + L-Glutamine + H2O + UTP → ADP + CTP + L-Glutamate + 2 H+ + Phosphate | cytosol | 6.3.4.2 | k141_262_96 | -
Dihydoorotic acid dehydrogenase (quinone8) | (S)-Dihydroorotate + Ubiquinone-8 → Orotate + Ubiquinol-8 | cytosol | - | k141_197_180 | -
Orotate phosphoribosyltransferase | Orotidine 5'-phosphate + Diphosphate ⇌ Orotate + 5-Phospho-alpha-D-ribose 1-diphosphate | cytosol | 2.4.2.10 | k141_274_24 | -
Glutamine phosphoribosyldiphosphate amidotransferase | L-Glutamine + H2O + 5-Phospho-alpha-D-ribose 1-diphosphate → L-Glutamate + Diphosphate + 5-Phospho-beta-D-ribosylamine | cytosol | 2.4.2.14 | k141_77_59 | -
Phosphoribosylglycinamide synthase | ATP + Glycine + 5-Phospho-beta-D-ribosylamine ⇌ ADP + N1-(5-Phospho-D-ribosyl)glycinamide + H+ + Phosphate | cytosol | 6.3.4.13 | k141_126_27 | -
Phosphoribosylglycinamide formyltransferase | 10-Formyltetrahydrofolate + N1-(5-Phospho-D-ribosyl)glycinamide ⇌ N2-Formyl-N1-(5-phospho-D-ribosyl)glycinamide + H+ + 5,6,7,8-Tetrahydrofolate | cytosol | 2.1.2.2 | k141_126_27 or k141_132_43 or k141_272_35 | -
Phosphoribosylformylglycinamidine synthase | ATP + N2-Formyl-N1-(5-phospho-D-ribosyl)glycinamide + L-Glutamine + H2O → ADP + 2-(Formamido)-N1-(5-phospho-D-ribosyl)acetamidine + L-Glutamate + 2 H+ + Phosphate | cytosol | 6.3.5.3 | k141_270_38 | -
Phosphoribosylaminoimidazole synthase | ATP + 2-(Formamido)-N1-(5-phospho-D-ribosyl)acetamidine → ADP + 5-amino-1-(5-phospho-D-ribosyl)imidazole + H+ + Phosphate | cytosol | 6.3.3.1 | k141_126_27 or k141_132_42 | -
Phosphoribosylaminoimidazolecarboxamide formyltransferase | 10-Formyltetrahydrofolate + 5-Amino-1-(5-Phospho-D-ribosyl)imidazole-4-carboxamide ⇌ 5-Formamido-1-(5-phospho-D-ribosyl)imidazole-4-carboxamide + 5,6,7,8-Tetrahydrofolate | cytosol | 2.1.2.3 | k141_126_28 | -
IMP cyclohydrolase | H2O + IMP ⇌ 5-Formamido-1-(5-phospho-D-ribosyl)imidazole-4-carboxamide | cytosol | 2.1.2.3, 3.5.4.10 | k141_126_28 | -
GAR transformylase-T | ATP + Formate + N1-(5-Phospho-D-ribosyl)glycinamide → ADP + N2-Formyl-N1-(5-phospho-D-ribosyl)glycinamide + H+ + Phosphate | cytosol | 2.1.2.- | k141_132_43 or k141_272_35 | -
Dihydroorotic acid (menaquinone-8) | (S)-Dihydroorotate + Menaquinone 8 → Menaquinol 8 + Orotate | cytosol | - | k141_197_180 | -
Dihydoorotic acid dehydrogenase  irreversible | (S)-Dihydroorotate + O2 → Hydrogen peroxide + Orotate | cytosol | 1.3.99.11 | k141_197_180 or k141_199_14 | -
Orotidine-5'-phosphate decarboxylase | H+ + Orotidine 5'-phosphate → CO2 + UMP | cytosol | 4.1.1.23 | k141_261_27 or k141_274_24 | -
Phosphoribosylaminoimidazolesuccinocarboxamide synthase | 5-amino-1-(5-phospho-D-ribosyl)imidazole-4-carboxylate + L-Aspartate + ATP → (S)-2-[5-Amino-1-(5-phospho-D-ribosyl)imidazole-4-carboxamido]succinate + ADP + H+ + Phosphate | cytosol | 6.3.2.6 | k141_132_18 | -
Adenylosuccinate lyase | (S)-2-[5-Amino-1-(5-phospho-D-ribosyl)imidazole-4-carboxamido]succinate ⇌ 5-Amino-1-(5-Phospho-D-ribosyl)imidazole-4-carboxamide + Fumarate | cytosol | 4.3.2.2 | k141_197_13 | -
Adenylsuccinate lyase | N6-(1,2-Dicarboxyethyl)-AMP ⇌ AMP + Fumarate | cytosol | 4.3.2.2 | k141_197_13 | -
Fumarate dependent DHORD | (S)-Dihydroorotate + Fumarate → Orotate + Succinate | cytosol | 1.3.98.1 | k141_197_180 | -
Pseudouridine kinase | ATP + Pseudouridine → ADP + H+ + Pseudouridine 5 phosphate | cytosol | - | k141_203_24 | -
YUMP synthetase | Alpha-D-Ribose 5-phosphate + Uracil ⇌ H2O + Pseudouridine 5 phosphate | cytosol | - | k141_203_25 or k141_273_53 or k141_49_55 or (k141_13_2 and k141_203_6 and k141_46_2) | -
Adenylosuccinate synthase | L-Aspartate + GTP + IMP → N6-(1,2-Dicarboxyethyl)-AMP + GDP + 2 H+ + Phosphate | cytosol | 6.3.4.4 | k141_47_27 | -
Guanylate kinase  GMPdATP | DATP + GMP ⇌ DADP + GDP | cytosol | 2.7.4.8 | k141_274_17 | -
GMP reductase | GMP + 2 H+ + Nicotinamide adenine dinucleotide phosphate - reduced → IMP + Nicotinamide adenine dinucleotide phosphate + Ammonium | cytosol | 1.7.1.7 | k141_273_9 | -
IMP dehydrogenase | H2O + IMP + Nicotinamide adenine dinucleotide → H+ + Nicotinamide adenine dinucleotide - reduced + Xanthosine 5'-phosphate | cytosol | 1.1.1.205 | k141_132_52 | -
GMP synthase | ATP + Ammonium + Xanthosine 5'-phosphate → AMP + GMP + 2 H+ + Diphosphate | cytosol | 6.3.5.2 | k141_132_51 | -
GMP synthase | ATP + L-Glutamine + H2O + Xanthosine 5'-phosphate → AMP + L-Glutamate + GMP + 2 H+ + Diphosphate | cytosol | 6.3.5.2 | k141_132_51 | -

Subsystem: Purine and Pyrimidine Biosynthesis